One subsystem of Lactobacillus crustorum strain LMG 23699 (Tjmoutinho/Lactobacillus), a genome-scale metabolic model of Companilactobacillus crustorum: 6 reactions and 1 gene.
The model file names no subsystems; reactions are grouped by the subsystem or pathway that their identifiers have in BiGG, VMH, KEGG or MetaCyc, so a group may be only a fragment of its pathway.

- 4-Coumaroyl-CoA + Pelargonin <=> CoA + Pelargonidin 3-O-beta-D-glucoside 5-O-(6-coumaroyl-beta-D-glucoside) in the cytosol. hydroxycinnamoyl-CoA:anthocyanidin 3,5-diglucoside 5-O-glucoside-6'''-O-hydroxycinnamoyltransferase (EC 2.3.1.153), encoded by 392416_._3_._peg_._966.
- Caffeoyl-CoA + Cyanin <=> CoA + Cyanidin 3-glucoside 5-caffeoylglucoside in the cytosol. hydroxycinnamoyl-CoA:anthocyanidin 3,5-diglucoside 5-O-glucoside-6'''-O-hydroxycinnamoyltransferase (EC 2.3.1.153), encoded by 392416_._3_._peg_._966.
- Caffeoyl-CoA + Delphin <=> CoA + Delphinidin 3-glucoside 5-caffoyl-glucoside in the cytosol. hydroxycinnamoyl-CoA:anthocyanidin 3,5-diglucoside 5-O-glucoside-6'''-O-hydroxycinnamoyltransferase (EC 2.3.1.153), encoded by 392416_._3_._peg_._966.
- 4-Coumaroyl-CoA + Delphin <=> CoA + Delphinidin 3-O-beta-D-glucoside 5-O-(6-coumaroyl-beta-D-glucoside) in the cytosol. hydroxycinnamoyl-CoA:anthocyanidin 3,5-diglucoside 5-O-glucoside-6'''-O-hydroxycinnamoyltransferase (EC 2.3.1.153), encoded by 392416_._3_._peg_._966.
- Caffeoyl-CoA + Pelargonin <=> CoA + Pelargonidin 3-glucoside 5-caffeoylglucoside in the cytosol. hydroxycinnamoyl-CoA:anthocyanidin 3,5-diglucoside 5-O-glucoside-6'''-O-hydroxycinnamoyltransferase (EC 2.3.1.153), encoded by 392416_._3_._peg_._966.
- 4-Coumaroyl-CoA + Cyanin <=> CoA + Cyanidin 3-O-beta-D-glucoside 5-O-(6-coumaroyl-beta-D-glucoside) in the cytosol. hydroxycinnamoyl-CoA:anthocyanidin 3,5-diglucoside 5-O-glucoside-6'''-O-hydroxycinnamoyltransferase (EC 2.3.1.153), encoded by 392416_._3_._peg_._966.

Subsystem: Anthocyanin biosynthesis